One subsystem of Lactobacillus crispatus strain UMNLC23 (Tjmoutinho/Lactobacillus), a genome-scale metabolic model of Lactobacillus crispatus: 3 reactions and 2 genes.
The model file names no subsystems; reactions are grouped by the subsystem or pathway that their identifiers have in BiGG, VMH, KEGG or MetaCyc, so a group may be only a fragment of its pathway.

1. trans-3-Chloro-2-propene-1-ol:NAD+ oxidoreductase, EC 1.1.1.1
   NAD + trans-3-Chloro-2-propene-1-ol ⇌ NADH + H+ + 3-Chloroallyl aldehyde  (cytosol)
   Genes: 47770__SBML_DOTYSBML_DOT__peg_._1387

2. cis-3-Chloro-2-propene-1-ol:NAD+ oxidoreductase, EC 1.1.1.1
   NAD + cis-3-Chloro-2-propene-1-ol ⇌ NADH + H+ + cis-3-Chloroallyl aldehyde  (cytosol)
   Genes: 47770__SBML_DOTYSBML_DOT__peg_._1387

3. dichloromethane chloride-lyase (adding H2O; chloride-hydrolysing; formaldehyde-forming), EC 4.5.1.3
   H2O + Dichloromethane ⇌ Formaldehyde + 2 H+ + 2 Cl-  (cytosol)
   Genes: 47770__SBML_DOTYSBML_DOT__peg_._1583

Genes: 47770__SBML_DOTYSBML_DOT__peg_._1387, 47770__SBML_DOTYSBML_DOT__peg_._1583

Subsystem: Chloroalkane and chloroalkene degradation